iHsaEC21_CLEAN_with_HMPV_VBOF (MSBIDynamics/HMPV-Host-VBOF): anandamide biosynthesis II
Organism: an organism or community that the file does not name
4 reactions and 12 genes.
The model file names no subsystems; reactions are grouped by the subsystem or pathway that their identifiers have in BiGG, VMH, KEGG or MetaCyc, so a group may be only a fragment of its pathway.

1. RXN-20563 (RXN_45_20563), EC 2.3.1.-
   a plasmenylethanolamine + a 1-arachidonoyl-2-acyl-sn-glycero-3-phosphocholine <-> an N-(arachidonoyl)ethanolamine plasmalogen + a 2-acyl-sn-glycero-3-phosphocholine + H+  (CCO-CYTOSOL)
   Genes: PLA/AT1 or PLA/AT2 or PLA/AT3 or PLA/AT4 or PLA/AT5

2. RXN-20553 (RXN_45_20553), EC 3.1.4.54
   an N-(arachidonoyl)ethanolamine plasmalogen + H2O <-> anandamide + a 2-acyl-1-Z-alk-1-enyl-sn-glycerol 3-phosphoate + H+  (CCO-CYTOSOL)
   Genes: NAPEPLD

3. RXN-20551 (RXN_45_20551), EC 3.1.4.39
   H2O + a 2-lyso-(N-arachidonoyl)ethanolamine plasmalogen <-> anandamide + a 1-O-(alk-1-enyl)-sn-3-phosphoglycerol + H+  (CCO-CYTOSOL)
   Genes: ENPP2

4. RXN-20552 (RXN_45_20552), EC 3.1.1.4
   an N-(arachidonoyl)ethanolamine plasmalogen + H2O <-> a fatty acid + a 2-lyso-(N-arachidonoyl)ethanolamine plasmalogen + H+  (CCO-CYTOSOL)
   Genes: PLA2G2A or OC90 or HS13847 or HS17140 or HS17690

Genes: PLA/AT1, PLA/AT2, PLA/AT3, PLA/AT4, PLA/AT5, ENPP2, NAPEPLD, PLA2G2A, OC90, HS13847, HS17140, HS17690